One subsystem of Lactococcus_lactis_subsp._cremoris_MG1363_GCF_000009425.1 (wupeng1998/PEAR), a genome-scale metabolic model of Lactococcus cremoris subsp. cremoris MG1363: 63 reactions and 6 genes.
The model file names no subsystems; reactions are grouped by the subsystem or pathway that their identifiers have in BiGG, VMH, KEGG or MetaCyc, so a group may be only a fragment of its pathway.

reaction | equation | compartment | EC | gene rule | PMID
Magnesium (Mg+2) ABC transporter (ubtake, periplasm) | ATP [cytosol] + H2O [cytosol] + Magnesium [periplasm] -> ADP [cytosol] + H+ [cytosol] + Magnesium [cytosol] + Phosphate [cytosol] | several | 3.6.3.2, 7.2.2.14 | WP_011835112.1 | -
Ammonia reversible transport (periplasm) | Ammonium [periplasm] <-> Ammonium [cytosol] | several | - | WP_011834863.1 and WP_011834863.1 | -
Nickel transport via ABC system (uptake, periplasm) | ATP [cytosol] + H2O [cytosol] + Nickel [periplasm] -> ADP [cytosol] + H+ [cytosol] + Nickel [cytosol] + Phosphate [cytosol] | several | 3.6.3.24, 7.2.2.11, 7.2.2.14 | WP_011835112.1 | -
Thiosulfate transport via ABC system (periplasm) | ATP [cytosol] + H2O [cytosol] + Thiosulfate [periplasm] -> ADP [cytosol] + H+ [cytosol] + Phosphate [cytosol] + Thiosulfate [cytosol] | several | 3.6.3.25, 7.3.2.3 | WP_011675807.1 | -
Salmochelin S4 Fe III transport via ABC system periplasm | ATP [cytosol] + H2O [cytosol] + Salmochelin-S4-Fe-III [periplasm] -> ADP [cytosol] + H+ [cytosol] + Phosphate [cytosol] + Salmochelin-S4-Fe-III [cytosol] | several | - | WP_011834406.1 | -
Salmochelin s2 Fe III transport via ABC system periplasm | ATP [cytosol] + H2O [cytosol] + Salmochelin-S2-Fe-III [periplasm] -> ADP [cytosol] + H+ [cytosol] + Phosphate [cytosol] + Salmochelin-S2-Fe-III [cytosol] | several | - | WP_011834406.1 | -
Selenatenate transport via ABC system (periplasm) | ATP [cytosol] + H2O [cytosol] + Selenate [periplasm] -> ADP [cytosol] + H+ [cytosol] + Phosphate [cytosol] + Selenate [cytosol] | several | 7.3.2.3 | WP_011675807.1 | -
Iron transport from ferric-dicitrate via ABC system (periplasm) | ATP [cytosol] + Fe(III)dicitrate [periplasm] + H2O [cytosol] -> ADP [cytosol] + 2 Citrate [cytosol] + Iron (Fe3+) [cytosol] + H+ [cytosol] + Phosphate [cytosol] | several | 7.2.2.18 | WP_011834406.1 | -
Ferric 2,3-dihydroxybenzoylserine transport via ABC system (periplasm) | ATP [cytosol] + Ferric 2,3-dihydroxybenzoylserine [periplasm] + H2O [cytosol] -> ADP [cytosol] + Ferric 2,3-dihydroxybenzoylserine [cytosol] + H+ [cytosol] + Phosphate [cytosol] | several | - | WP_011834406.1 | -
Fe-enterobactin transport via ABC system (periplasm) | ATP [cytosol] + Fe-enterobactin [periplasm] + H2O [cytosol] -> ADP [cytosol] + Fe-enterobactin [cytosol] + H+ [cytosol] + Phosphate [cytosol] | several | 3.6.3.34, 7.2.2.-, 7.2.2.17 | WP_011834406.1 | -
Fe-enterobactin reduction (Fe(III)-unloading) | 2 Fe-enterobactin + Reduced riboflavin -> 2 Enterochelin + 2 Fe2+ + 2 H+ + Riboflavin | cytosol | - | none (spontaneous) | -
Iron (Fe+2) transport out via proton antiport (periplasm) | Fe2+ [cytosol] + H+ [periplasm] -> Fe2+ [periplasm] + H+ [cytosol] | several | - | - | -
Iron (+2) transport in via permease (no H+) | Fe2+ [periplasm] -> Fe2+ [cytosol] | several | - | - | -
Fe-enterobactin reduction (Fe(III)-unloading) | 2 Fe-enterobactin + Reduced FMN -> 2 Enterochelin + 2 Fe2+ + FMN + 2 H+ | cytosol | - | none (spontaneous) | -
Fe-enterobactin reduction (Fe(III)-unloading) | FADH2 + 2 Fe-enterobactin -> 2 Enterochelin + FAD + 2 Fe2+ + 2 H+ | cytosol | - | none (spontaneous) | -
Sulfate transport via ABC system (periplasm) | ATP [cytosol] + H2O [cytosol] + Sulfate [periplasm] -> ADP [cytosol] + H+ [cytosol] + Phosphate [cytosol] + Sulfate [cytosol] | several | 3.6.3.25, 7.3.2.3, 7.3.2.5 | WP_011675807.1 | -
23dhbsz3 Fe III transport via ABC system periplasm | ATP [cytosol] + 2-3-dihydroxybenzoylserine trimer-Fe-III [periplasm] + H2O [cytosol] -> ADP [cytosol] + 2-3-dihydroxybenzoylserine trimer-Fe-III [cytosol] + H+ [cytosol] + Phosphate [cytosol] | several | 7.2.2.-, 7.2.2.17 | WP_011834406.1 | -
Hydrogen sulfide oxidation | Hydrogen sulfide + 2 O2 -> 2 H+ + Sulfate | cytosol | - | none (spontaneous) | -
Ferrichrome reductase | 2 Ferrichrome + Reduced riboflavin -> 2 Fe2+ + 2 Ferrichrome minus Fe(III) + 2 H+ + Riboflavin | cytosol | - | none (spontaneous) | -
Ferrichrome reductase | 2 Ferrichrome + Reduced FMN -> 2 Fe2+ + 2 Ferrichrome minus Fe(III) + FMN + 2 H+ | cytosol | - | none (spontaneous) | -
Ferrichrome reductase | FADH2 + 2 Ferrichrome -> FAD + 2 Fe2+ + 2 Ferrichrome minus Fe(III) + 2 H+ | cytosol | - | none (spontaneous) | -
Fe(III)hydroxamate reductase | 2 Fe(III)hydroxamate + Reduced riboflavin -> 2 Fe2+ + 2 Fe(III)hydoxamate, unloaded + 2 H+ + Riboflavin | cytosol | - | none (spontaneous) | -
Fe(III)hydroxamate reductase | 2 Fe(III)hydroxamate + Reduced FMN -> 2 Fe2+ + 2 Fe(III)hydoxamate, unloaded + FMN + 2 H+ | cytosol | - | none (spontaneous) | -
Fe(III)hydroxamate reductase | FADH2 + 2 Fe(III)hydroxamate -> FAD + 2 Fe2+ + 2 Fe(III)hydoxamate, unloaded + 2 H+ | cytosol | - | none (spontaneous) | -
Coprogen(Fe(III)) reductase | 2 Coprogen + Reduced riboflavin -> 2 Coprogen unloaded (no Fe(III)) + 2 Fe2+ + 2 H+ + Riboflavin | cytosol | - | none (spontaneous) | -
Coprogen(Fe(III)) reductase | 2 Coprogen + Reduced FMN -> 2 Coprogen unloaded (no Fe(III)) + 2 Fe2+ + FMN + 2 H+ | cytosol | - | none (spontaneous) | -
Coprogen(Fe(III)) reductase | 2 Coprogen + FADH2 -> 2 Coprogen unloaded (no Fe(III)) + FAD + 2 Fe2+ + 2 H+ | cytosol | - | none (spontaneous) | -
Aerobactin reductase | 2 Aerobactin + Reduced riboflavin -> 2 Aerobactin minus Fe3 + 2 Fe2+ + 2 H+ + Riboflavin | cytosol | - | none (spontaneous) | -
Aerobactin reductase | 2 Aerobactin + Reduced FMN -> 2 Aerobactin minus Fe3 + 2 Fe2+ + FMN + 2 H+ | cytosol | - | none (spontaneous) | -
Aerobactin reductase | 2 Aerobactin + FADH2 -> 2 Aerobactin minus Fe3 + FAD + 2 Fe2+ + 2 H+ | cytosol | - | none (spontaneous) | -
O2 transport via diffusion (periplasm) | O2 [periplasm] <-> O2 [cytosol] | several | - | none (spontaneous) | -
NO transport (diffusion) | Nitric oxide [periplasm] <-> Nitric oxide [cytosol] | several | - | none (spontaneous) | -
Nitrious oxide transport (diffusion) | Nitrous oxide [periplasm] <-> Nitrous oxide [cytosol] | several | - | none (spontaneous) | -
Ferrichrome Fe(III)-loading reaction (spontaneous) | Iron (Fe3+) + Ferrichrome minus Fe(III) -> Ferrichrome | extracellular space | - | none (spontaneous) | -
Aerobactin Fe-loading reaction (spontaneous) | Aerobactin minus Fe3 + Iron (Fe3+) -> Aerobactin | extracellular space | - | none (spontaneous) | -
Ferroxamine Fe3-loading reaction (spontaneous) | Iron (Fe3+) + Ferroxamine minus Fe(3) -> Generic ferrioxamine-Fe-III | extracellular space | - | none (spontaneous) | -
Enterobactin Fe(III) binding (spontaneous) | Enterochelin + Iron (Fe3+) -> Fe-enterobactin | extracellular space | - | none (spontaneous) | -
Fe(III) hydroxamate Fe-loading reaction (spontaneaous) | Iron (Fe3+) + Fe(III)hydoxamate, unloaded -> Fe(III)hydroxamate | extracellular space | - | none (spontaneous) | -
Coprogen Fe-loading reaction (spontaneaous) | Coprogen unloaded (no Fe(III)) + Iron (Fe3+) -> Coprogen | extracellular space | - | none (spontaneous) | -
SO2 transport via diffusion (periplasm) | Sulfur dioxide [periplasm] <-> Sulfur dioxide [cytosol] | several | - | none (spontaneous) | -
Dicitrate Fe(III) binding (spontaneous) | 2 Citrate + Iron (Fe3+) -> Fe(III)dicitrate | extracellular space | - | none (spontaneous) | -
Chloride ion transport in via diffusion (periplasm) | Chloride [periplasm] -> Chloride [cytosol] | several | - | - | -
Calcium / sodium antiporter (1:1) | Calcium [cytosol] + Sodium [periplasm] <-> Calcium [periplasm] + Sodium [cytosol] | several | - | - | -
Chloride transport out via proton antiport (2:1) (periplasm) | 2 Chloride [periplasm] + H+ [cytosol] -> 2 Chloride [cytosol] + H+ [periplasm] | several | - | - | -
Iron (III) transport via ABC system (periplasm to cytoplasm) | ATP [cytosol] + Iron (Fe3+) [periplasm] + H2O [cytosol] -> ADP [cytosol] + Iron (Fe3+) [cytosol] + H+ [cytosol] + Phosphate [cytosol] | several | 3.6.3.30 | - | -
Potassium transport in via proton symport (periplasm) | H+ [periplasm] + Potassium [periplasm] -> H+ [cytosol] + Potassium [cytosol] | several | - | WP_011834607.1 | -
Magnesium (+2) transport in via diffusion | Magnesium [periplasm] -> Magnesium [cytosol] | several | - | - | -
Molybdate transport via ABC system (periplasm) | ATP [cytosol] + H2O [cytosol] + Molybdate [periplasm] -> ADP [cytosol] + H+ [cytosol] + Molybdate [cytosol] + Phosphate [cytosol] | several | 3.6.3.29, 7.3.2.3, 7.3.2.5 | - | -
Sodium proton antiporter (H:NA is 1.5) (periplasm) | 3 H+ [periplasm] + 2 Sodium [cytosol] -> 3 H+ [cytosol] + 2 Sodium [periplasm] | several | - | - | -
Nickel (+2) transport in via permease (no H+) | Nickel [periplasm] -> Nickel [cytosol] | several | - | - | -
Phosphate export via facillated diffusion (periplasm) | Phosphate [cytosol] -> Phosphate [periplasm] | several | - | - | -
Sulfate transport in via proton symport (periplasm to cytoplasm) | H+ [periplasm] + Sulfate [periplasm] -> H+ [cytosol] + Sulfate [cytosol] | several | - | - | -
Zinc transport in via permease (no H+) | Zinc [periplasm] -> Zinc [cytosol] | several | - | - | -
Manganese (Mn+2) transport out via proton antiport (periplasm) | H+ [periplasm] + Manganese [cytosol] -> H+ [cytosol] + Manganese [periplasm] | several | - | WP_011835042.1 | -
Manganese Mn2 transport via ABC system periplasm | ATP [cytosol] + H2O [cytosol] + Manganese [periplasm] -> ADP [cytosol] + H+ [cytosol] + Manganese [cytosol] + Phosphate [cytosol] | several | 3.6.3.35 | WP_011835042.1 | -
Manganese transport in via permease (no H+) | Manganese [periplasm] -> Manganese [cytosol] | several | - | - | -
Selenate glutathione reductase III | Glutathiolselenolate + NADPH -> Reduced glutathione + NADP+ + Selenide | cytosol | - | none (spontaneous) | -
Selenate glutathione reductase | 4 Reduced glutathione + 2 H+ + Selenite -> Selenodiglutathione + Oxidized glutathione + 3 H2O | cytosol | - | none (spontaneous) | -
Selenate glutathione reductase II | Selenodiglutathione + H+ + NADPH -> Glutathiolselenolate + Reduced glutathione + NADP+ | cytosol | - | none (spontaneous) | -
Cobalt transport in via permease (no H+) | Co2+ [periplasm] -> Co2+ [cytosol] | several | - | - | -
Cobalt (Co+2) transport out via proton antiport (periplasm) | Co2+ [cytosol] + H+ [periplasm] -> Co2+ [periplasm] + H+ [cytosol] | several | - | - | -
Copper (Cu+2) ABC transporter (periplasm) | ATP [cytosol] + Copper [cytosol] + H2O [cytosol] -> ADP [cytosol] + Copper [periplasm] + H+ [cytosol] + Phosphate [cytosol] | several | 3.6.3.4, 7.2.2.12, 7.2.2.21 | - | -
Copper transport in via permease (no H+) | Copper [periplasm] -> Copper [cytosol] | several | - | - | -

Subsystem: Inorganic Ion Transport and Metabolism